filtered-Reactions.tbl (DriesClose/Validation-PaRMMoSaHN): poly(glycerol phosphate) wall teichoic acid biosynthesis
Organism: an organism or community that the file does not name
4 reactions and 2 genes.

1. UDP-N-acetyl-D-glucosamine 2-epimerase (rxn00292_c0), EC 5.1.3.14
   H2O + UDP-N-acetylglucosamine → UDP + N-Acetyl-D-mannosamine  (cytosol)
   Genes: HFBJIN_02330
   KEGG R00414; MetaNetX MNXR105025

2. UDP-N-acetyl-D-glucosamine 2-epimerase (rxn00297_c0), EC 5.1.3.14
   UDP-N-acetylglucosamine ⇌ UDP-N-acetyl-D-mannosamine  (cytosol)
   Genes: HFBJIN_02330
   MetaNetX MNXR105024

3. N-acetyl-D-mannosamine N-acetylmannosaminohydrolase (rxn01953_c0), EC 5.1.3.14
   H2O + UDP-N-acetyl-D-mannosamine → UDP + N-Acetyl-D-mannosamine  (cytosol)
   Genes: HFBJIN_02330
   MetaNetX MNXR107680

4. UDP-N-acetyl-D-glucosamine:undecaprenyl-phosphate N-acetyl-D-glucosamine phosphotransferase (rxn08040_c0), EC 2.7.8.33
   UDP-N-acetylglucosamine + Undecaprenylphosphate ⇌ UMP + Undecaprenyl diphospho N-acetyl-glucosamine  (cytosol)
   Genes: HFBJIN_07560